# Metabolic pathways - Solimonas sp. K1W22B-7 (part 4 of 4)
KEGG pathway sok01100
Organism: Solimonas sp. K1W22B-7 (Prokaryotes > Bacteria > other Gammaproteobacteria > Solimonas)
Derived from the reference map by orthology, which does not show that the pathway is active here.
Only part of this genome's gene assignments is listed here.

Further reactions:
  (S)-2-Methylbutanoyl-CoA <=> [Dihydrolipoyllysine-residue (2-methylpropanoyl)transferase] S-(2-methylbutanoyl)dihydrolipoyllysine. (S)-2-Methylbutanoyl-CoA + Enzyme N6-(dihydrolipoyl)lysine <=> CoA + [Dihydrolipoyllysine-residue (2-methylpropanoyl)transferase] S-(2-methylbutanoyl)dihydrolipoyllysine (R03174, EC 2.3.1.168). Catalysed by 2-oxoisovalerate dehydrogenase E2 component (dihydrolipoyl transacylase): D0B54_07770.
  beta-D-Glucose <=> beta-D-Glucose 6-phosphate. ATP + beta-D-Glucose <=> ADP + beta-D-Glucose 6-phosphate (R01600, EC 2.7.1.2). Catalysed by glucokinase: glk.
  CMP <=> Cytidine. CMP + H2O <=> Cytidine + Orthophosphate (R00511, EC 3.1.3.5). Catalysed by 5'/3'-nucleotidase: surE.
  Cytidine <=> Cytosine. Cytidine + Orthophosphate <=> Cytosine + alpha-D-Ribose 1-phosphate (R02296, EC 2.4.2.2). Catalysed by purine/pyrimidine-nucleoside phosphorylase: D0B54_23365.
  CDP <=> CMP. ATP + CMP <=> ADP + CDP (R00512, EC 2.7.4.25). Catalysed by CMP/dCMP kinase: D0B54_12680.
  L-Serine <=> 5,10-Methylenetetrahydromethanopterin. L-Serine + 5,6,7,8-Tetrahydromethanopterin <=> 5,10-Methylenetetrahydromethanopterin + Glycine + H2O (R09099, EC 2.1.2.1). Catalysed by glycine hydroxymethyltransferase: D0B54_10275, D0B54_22995.
  Chitobiose <=> N-Acetyl-D-glucosamine. Chitobiose + H2O <=> 2 N-Acetyl-D-glucosamine (R00022, EC 3.2.1.52). Catalysed by hexosaminidase: D0B54_08655.
  Heme O <=> Heme A. Heme O + H2O + 2 Acceptor <=> Heme A + 2 Reduced acceptor (R07412, EC 1.17.99.9). Catalysed by heme a synthase: D0B54_02955.
  UMP <=> Uridine. UMP + H2O <=> Uridine + Orthophosphate (R00963, EC 3.1.3.5). Catalysed by 5'/3'-nucleotidase: surE.
  Thiamin diphosphate <=> Thiamin monophosphate. Thiamin diphosphate + H2O <=> Thiamin monophosphate + Orthophosphate (R00615, EC 3.6.1.-). Catalysed by ribosome biogenesis GTPase / thiamine phosphate phosphatase: rsgA.
  1-Phosphatidyl-D-myo-inositol <=> Inositol 1-phosphate. 1-Phosphatidyl-D-myo-inositol + H2O <=> Inositol 1-phosphate + 1,2-Diacyl-sn-glycerol (R03332, EC 3.1.4.3). Catalysed by phospholipase C: D0B54_13615.
  2-Polyprenyl-6-methoxy-1,4-benzoquinone <=> 2-Polyprenyl-3-methyl-6-methoxy-1,4-benzoquinone. 2-Polyprenyl-6-methoxy-1,4-benzoquinone + S-Adenosyl-L-methionine <=> 2-Polyprenyl-3-methyl-6-methoxy-1,4-benzoquinone + S-Adenosyl-L-homocysteine (R08774). Catalysed by demethylmenaquinone methyltransferase / 2-methoxy-6-polyprenyl-1,4-benzoquinol methylase: ubiE.
  Links Ubiquinol and Ubiquinone. 2 Ubiquinol + Oxygen + 8 H+ <=> 2 Ubiquinone + 2 H2O + 8 H+ (R11335, EC 7.1.1.3). Catalysed by cytochrome o ubiquinol oxidase subunit II: cyoA (D0B54_23005); cytochrome o ubiquinol oxidase subunit I: cyoB (D0B54_23010).
  Undecaprenyl-diphospho-N-acetylmuramoyl-L-alanyl-D-glutamyl-meso-2,6-diaminopimeloyl-D-alanyl-D-alanine <=> Undecaprenyl-diphospho-N-acetylmuramoyl-(N-acetylglucosamine)-L-alanyl-D-glutamyl-meso-2,6-diaminopimeloyl-D-alanyl-D-alanine. Undecaprenyl-diphospho-N-acetylmuramoyl-L-alanyl-D-glutamyl-meso-2,6-diaminopimeloyl-D-alanyl-D-alanine + UDP-N-acetyl-alpha-D-glucosamine <=> Undecaprenyl-diphospho-N-acetylmuramoyl-(N-acetylglucosamine)-L-alanyl-D-glutamyl-meso-2,6-diaminopimeloyl-D-alanyl-D-alanine + UDP (R05032, EC 2.4.1.227). Catalysed by UDP-N-acetylglucosamine--N-acetylmuramyl-(pentapeptide) pyrophosphoryl-undecaprenol N-acetylglucosamine transferase: murG (D0B54_05055).
  UDP-glucose <=> alpha,alpha'-Trehalose 6-phosphate. UDP-glucose + alpha-D-Glucose 6-phosphate <=> UDP + alpha,alpha'-Trehalose 6-phosphate (R02737, EC 2.4.1.15). Catalysed by trehalose 6-phosphate synthase: otsA (D0B54_01095).
  alpha,alpha'-Trehalose 6-phosphate <=> alpha,alpha-Trehalose. alpha,alpha'-Trehalose 6-phosphate + H2O <=> alpha,alpha-Trehalose + Orthophosphate (R02778, EC 3.1.3.12). Catalysed by trehalose 6-phosphate phosphatase: otsB (D0B54_01100).
  Cellobiose <=> D-Glucose. Cellobiose + H2O <=> 2 D-Glucose (R00306, EC 3.2.1.21). Catalysed by beta-glucosidase: D0B54_08620, D0B54_18640, D0B54_23450.
  Cellodextrin <=> Cellobiose. Cellodextrin + (n-2) H2O <=> (n-2) D-Glucose + Cellobiose (R02887, EC 3.2.1.21). Catalysed by beta-glucosidase: D0B54_08620, D0B54_18640, D0B54_23450.
  beta-D-Glucoside <=> D-Glucose. beta-D-Glucoside + H2O <=> D-Glucose + ROH (R03527, EC 3.2.1.21). Catalysed by beta-glucosidase: D0B54_08620, D0B54_18640, D0B54_23450.
  D-Glucuronolactone <=> D-Glucarate. D-Glucuronolactone + NAD+ + 2 H2O <=> D-Glucarate + NADH + H+ (R02957, EC 1.2.1.3). Catalysed by aldehyde dehydrogenase (NAD+): D0B54_07305.
  Indole-3-acetaldehyde <=> Indole-3-acetate. Indole-3-acetaldehyde + NAD+ + H2O <=> Indole-3-acetate + NADH + H+ (R02678, EC 1.2.1.3). Catalysed by aldehyde dehydrogenase (NAD+): D0B54_07305.
  3-Hydroxyanthranilate <=> Cinnavalininate. 2 3-Hydroxyanthranilate + 4 Oxygen <=> Cinnavalininate + 2 Superoxide + 2 Hydrogen peroxide + 2 H+ (R02670, EC 1.11.1.21). Catalysed by catalase-peroxidase: katG.
  Nicotinate D-ribonucleotide <=> Nicotinate D-ribonucleoside. Nicotinate D-ribonucleotide + H2O <=> Nicotinate D-ribonucleoside + Orthophosphate (R03346, EC 3.1.3.5). Catalysed by 5'/3'-nucleotidase: surE.
  dGDP <=> dGTP. dGTP + Pyruvate <=> dGDP + Phosphoenolpyruvate (R01858, EC 2.7.1.40). Catalysed by pyruvate kinase: pyk.
  dCDP <=> dCMP. ATP + dCMP <=> ADP + dCDP (R01665, EC 2.7.4.25). Catalysed by CMP/dCMP kinase: D0B54_12680.
  L-Alanine <=> D-Alanine (R00401, EC 5.1.1.1). Catalysed by alanine racemase: alr (D0B54_13670).
  Indole <=> L-Tryptophan. L-Serine + Indole <=> L-Tryptophan + H2O (R00674, EC 4.2.1.20). Catalysed by tryptophan synthase beta chain: trpB.
  Pyridoxal phosphate <=> Pyridoxamine phosphate. Pyridoxamine phosphate + H2O + Oxygen <=> Pyridoxal phosphate + Ammonia + Hydrogen peroxide (R00277, EC 1.4.3.5). Catalysed by pyridoxamine 5'-phosphate oxidase: pdxH.
  D-Gluconic acid <=> D-Glucono-1,5-lactone. D-Glucono-1,5-lactone + H2O <=> D-Gluconic acid (R01519, EC 3.1.1.17). Catalysed by gluconolactonase: D0B54_07110.
  Tryptamine <=> Indole-3-acetaldehyde. Tryptamine + H2O + Oxygen <=> Indole-3-acetaldehyde + Ammonia + Hydrogen peroxide (R02173, EC 1.4.3.4). Catalysed by monoamine oxidase: D0B54_15155.
  Androstenedione <=> Androsta-1,4-diene-3,17-dione. Androstenedione + Acceptor <=> Androsta-1,4-diene-3,17-dione + Reduced acceptor (R09884, EC 1.3.99.4). Catalysed by 3-oxosteroid 1-dehydrogenase: D0B54_07645.
  3-Hydroxy-9,10-secoandrosta-1,3,5(10)-triene-9,17-dione <=> 3,4-Dihydroxy-9,10-secoandrosta-1,3,5(10)-triene-9,17-dione. 3-Hydroxy-9,10-secoandrosta-1,3,5(10)-triene-9,17-dione + Reduced FMN + Oxygen <=> 3,4-Dihydroxy-9,10-secoandrosta-1,3,5(10)-triene-9,17-dione + FMN + H2O (R09819, EC 1.14.14.12). Catalysed by 3-hydroxy-9,10-secoandrosta-1,3,5(10)-triene-9,17-dione monooxygenase reductase component: D0B54_08565.
  Thymine <=> Thymidine. Thymidine + Orthophosphate <=> Thymine + 2-Deoxy-D-ribose 1-phosphate (R01570, EC 2.4.2.2). Catalysed by purine/pyrimidine-nucleoside phosphorylase: D0B54_23365.
  Thymidine <=> dTMP. dTMP + H2O <=> Thymidine + Orthophosphate (R01569, EC 3.1.3.5). Catalysed by 5'/3'-nucleotidase: surE.
  7,8-Diaminononanoate <=> 8-Amino-7-(carboxyamino)nonanoate. 7,8-Diaminononanoate + CO2 <=> 8-Amino-7-(carboxyamino)nonanoate (R12933, EC 6.3.3.3). Catalysed by dethiobiotin synthetase: bioD.
  3-Hydroxypimeloyl-CoA <=> 3-Oxopimeloyl-CoA. 3-Hydroxypimeloyl-CoA + NAD+ <=> 3-Oxopimeloyl-CoA + NADH + H+ (R05305, EC 1.1.1.35). Catalysed by 3-hydroxyacyl-CoA dehydrogenase / enoyl-CoA hydratase / 3-hydroxybutyryl-CoA epimerase: D0B54_21700; 3-hydroxyacyl-CoA dehydrogenase / enoyl-CoA hydratase / 3-hydroxybutyryl-CoA epimerase / enoyl-CoA isomerase: fadB.
  Urea <=> Urea-1-carboxylate. ATP + Urea + HCO3- <=> ADP + Orthophosphate + Urea-1-carboxylate (R00774, EC 6.3.4.6). Catalysed by urea/guanidine carboxylase: uca (D0B54_13700).
  Urea-1-carboxylate <=> CO2. Urea-1-carboxylate + H2O <=> 2 CO2 + 2 Ammonia (R00005, EC 3.5.1.54). Catalysed by allophanate hydrolase: atzF (D0B54_13695).
  Urea <=> HCO3-. Urea + 2 H2O <=> HCO3- + 2 Ammonia (R13420, EC 3.5.1.5). Catalysed by urease subunit alpha: ureC (D0B54_02065); urease subunit gamma: ureA (D0B54_02055).
  7,8-Dihydrobiopterin <=> Biopterin. 7,8-Dihydrobiopterin + NADP+ <=> Biopterin + NADPH + H+ (R12644, EC 1.5.1.33). Catalysed by pteridine reductase: D0B54_22905.
  Tetrahydrobiopterin <=> Biopterin. Tetrahydrobiopterin + 2 NADP+ <=> Biopterin + 2 NADPH + 2 H+ (R01812, EC 1.5.1.33). Catalysed by pteridine reductase: D0B54_22905.
  4a-Hydroxytetrahydrobiopterin <=> Dihydrobiopterin. 4a-Hydroxytetrahydrobiopterin <=> Dihydrobiopterin + H2O (R04734, EC 4.2.1.96). Catalysed by 4a-hydroxytetrahydrobiopterin dehydratase: D0B54_12925.
  Tetrahydrobiopterin <=> 7,8-Dihydrobiopterin. Tetrahydrobiopterin + NADP+ <=> 7,8-Dihydrobiopterin + NADPH + H+ (R11765, EC 1.5.1.3, 1.5.1.33). Catalysed by dihydrofolate reductase: D0B54_14285; pteridine reductase: D0B54_22905.
  O-Acetyl-L-serine <=> S-Sulfo-L-cysteine. O-Acetyl-L-serine + Thiosulfate <=> S-Sulfo-L-cysteine + Acetate (R03132, EC 2.5.1.144). Catalysed by S-sulfo-L-cysteine synthase (O-acetyl-L-serine-dependent): cysM (D0B54_06625).
  Naringenin <=> Naringenin 7-O-beta-D-glucoside. Naringenin 7-O-beta-D-glucoside + H2O <=> Naringenin + beta-D-Glucose (R13081, EC 3.2.1.21). Catalysed by beta-glucosidase: D0B54_08620, D0B54_18640, D0B54_23450.
  Tyramine <=> 4-Hydroxyphenylacetaldehyde. Tyramine + H2O + Oxygen <=> 4-Hydroxyphenylacetaldehyde + Ammonia + Hydrogen peroxide (R02382, EC 1.4.3.4). Catalysed by monoamine oxidase: D0B54_15155.
  (S)-4-Hydroxymandelonitrile <=> Dhurrin. Dhurrin + H2O <=> (S)-4-Hydroxymandelonitrile + beta-D-Glucose (R10035, EC 3.2.1.21). Catalysed by beta-glucosidase: D0B54_08620, D0B54_18640, D0B54_23450.
  Sphinganine <=> Dihydroceramide. Dihydroceramide + H2O <=> Fatty acid + Sphinganine (R06518, EC 3.5.1.23). Catalysed by neutral ceramidase: D0B54_14460.
  Phytosphingosine <=> Phytoceramide. Phytoceramide + H2O <=> Fatty acid + Phytosphingosine (R06528, EC 3.5.1.23). Catalysed by neutral ceramidase: D0B54_14460.
  S-Formylglutathione <=> Formate. S-Formylglutathione + H2O <=> Formate + Glutathione (R00527, EC 3.1.2.12). Catalysed by S-formylglutathione hydrolase: fghA (D0B54_02450).
  Molybdoenzyme molybdenum cofactor <=> Guanylyl molybdenum cofactor. Molybdoenzyme molybdenum cofactor + GTP <=> Guanylyl molybdenum cofactor + Diphosphate (R11581, EC 2.7.7.77). Catalysed by molybdenum cofactor guanylyltransferase: mobA (D0B54_06800).
  Molybdoenzyme molybdenum cofactor <=> Cytidylyl molybdenum cofactor. Molybdoenzyme molybdenum cofactor + CTP <=> Cytidylyl molybdenum cofactor + Diphosphate (R11582, EC 2.7.7.76). Catalysed by molybdenum cofactor cytidylyltransferase: D0B54_21920.
  Dopamine <=> 3,4-Dihydroxyphenylacetaldehyde. Dopamine + H2O + Oxygen <=> 3,4-Dihydroxyphenylacetaldehyde + Ammonia + Hydrogen peroxide (R04300, EC 1.4.3.4). Catalysed by monoamine oxidase: D0B54_15155.
  3-Methoxytyramine <=> 3-Methoxy-4-hydroxyphenylacetaldehyde. 3-Methoxytyramine + H2O + Oxygen <=> 3-Methoxy-4-hydroxyphenylacetaldehyde + Hydrogen peroxide + Ammonia (R04890, EC 1.4.3.4). Catalysed by monoamine oxidase: D0B54_15155.
  Propanoate <=> Propanoyl-CoA. ATP + Propanoate + CoA <=> AMP + Diphosphate + Propanoyl-CoA (R00925, EC 6.2.1.1). Catalysed by acetyl-CoA synthetase: D0B54_07590, acs.
  N-Carbamoylputrescine <=> Putrescine. N-Carbamoylputrescine + H2O <=> Putrescine + CO2 + Ammonia (R01152, EC 3.5.1.53). Catalysed by N-carbamoylputrescine amidase: D0B54_14160.
  4-Aminobutyraldehyde <=> 4-Aminobutanoate. 4-Aminobutyraldehyde + NADP+ + H2O <=> 4-Aminobutanoate + NADPH + H+ (R01986, EC 1.2.1.3). Catalysed by aldehyde dehydrogenase (NAD+): D0B54_07305.
  4-Aminobutyraldehyde <=> 4-Aminobutanoate. 4-Aminobutyraldehyde + NAD+ + H2O <=> 4-Aminobutanoate + NADH + H+ (R02549, EC 1.2.1.3). Catalysed by aldehyde dehydrogenase (NAD+): D0B54_07305.
  L-Noradrenaline <=> 3,4-Dihydroxymandelaldehyde. L-Noradrenaline + H2O + Oxygen <=> 3,4-Dihydroxymandelaldehyde + Ammonia + Hydrogen peroxide (R02532, EC 1.4.3.4). Catalysed by monoamine oxidase: D0B54_15155.
  3,4-Dihydroxymandelaldehyde <=> L-Adrenaline. L-Adrenaline + H2O + Oxygen <=> 3,4-Dihydroxymandelaldehyde + Methylamine + Hydrogen peroxide (R02919, EC 1.4.3.4). Catalysed by monoamine oxidase: D0B54_15155.
  L-Metanephrine <=> 3-Methoxy-4-hydroxyphenylglycolaldehyde. L-Metanephrine + H2O + Oxygen <=> 3-Methoxy-4-hydroxyphenylglycolaldehyde + Hydrogen peroxide + Methylamine (R04894, EC 1.4.3.4). Catalysed by monoamine oxidase: D0B54_15155.
  L-Normetanephrine <=> 3-Methoxy-4-hydroxyphenylglycolaldehyde. L-Normetanephrine + H2O + Oxygen <=> 3-Methoxy-4-hydroxyphenylglycolaldehyde + Ammonia + Hydrogen peroxide (R04893, EC 1.4.3.4). Catalysed by monoamine oxidase: D0B54_15155.
  N-Methylhydantoin <=> N-Carbamoylsarcosine. ATP + N-Methylhydantoin + 2 H2O <=> ADP + Orthophosphate + N-Carbamoylsarcosine (R03187, EC 3.5.2.14). Catalysed by N-methylhydantoinase B: D0B54_19315.
  3'-Phosphoadenylyl sulfate <=> Adenylyl sulfate. 3'-Phosphoadenylyl sulfate + H2O <=> Adenylyl sulfate + Orthophosphate (R00508, EC 3.1.3.7). Catalysed by 3'(2'), 5'-bisphosphate nucleotidase: cysQ (D0B54_21095).
  sn-Glycerol 3-phosphate <=> Glycerol. ATP + Glycerol <=> ADP + sn-Glycerol 3-phosphate (R00847, EC 2.7.1.30). Catalysed by glycerol kinase: glpK (D0B54_00380).
  sn-Glycerol 3-phosphate <=> 1-Acyl-sn-glycerol 3-phosphate. Acyl phosphate + sn-Glycerol 3-phosphate <=> 1-Acyl-sn-glycerol 3-phosphate + Orthophosphate (R12241, EC 2.3.1.275). Catalysed by acyl phosphate:glycerol-3-phosphate acyltransferase: plsY (D0B54_01555).
  Globotriaosylceramide <=> Globoside. H2O + Globoside <=> N-Acetyl-D-galactosamine + Globotriaosylceramide (R05963, EC 3.2.1.52). Catalysed by hexosaminidase: D0B54_08655.
  GM3 <=> GM2. GM2 + H2O <=> GM3 + N-Acetyl-D-galactosamine (R06004, EC 3.2.1.52). Catalysed by hexosaminidase: D0B54_08655.
  CDP-diacylglycerol <=> Phosphatidylglycerophosphate. CDP-diacylglycerol + sn-Glycerol 3-phosphate <=> CMP + Phosphatidylglycerophosphate (R01801, EC 2.7.8.5). Catalysed by CDP-diacylglycerol---glycerol-3-phosphate 3-phosphatidyltransferase: pgsA (D0B54_12035).
  D-Glucose 6-phosphate <=> D-Glucose. ATP + D-Glucose <=> ADP + D-Glucose 6-phosphate (R00299, EC 2.7.1.2). Catalysed by glucokinase: glk.
  Lactosylceramide sulfate <=> Gangliotriaosylceramide-II3 sulfate. Gangliotriaosylceramide-II3 sulfate + H2O <=> Lactosylceramide sulfate + N-Acetyl-D-galactosamine (R12963, EC 3.2.1.52). Catalysed by hexosaminidase: D0B54_08655.
  Glutathione <=> Cys-Gly. Glutathione + H2O <=> Cys-Gly + L-Glutamate (R00494, EC 3.4.19.13). Catalysed by gamma-glutamyltranspeptidase / glutathione hydrolase: ggt (D0B54_17610).
  Glutathione <=> (5-L-Glutamyl)-L-amino acid. Glutathione + L-Amino acid <=> Cys-Gly + (5-L-Glutamyl)-L-amino acid (R01262, EC 2.3.2.2). Catalysed by gamma-glutamyltranspeptidase / glutathione hydrolase: ggt.
  R-S-Glutathione <=> R-S-Cysteinylglycine. R-S-Glutathione + H2O <=> R-S-Cysteinylglycine + L-Glutamate (R03916, EC 2.3.2.2). Catalysed by gamma-glutamyltranspeptidase / glutathione hydrolase: ggt.
  Glutathione disulfide <=> Glutathione. Hydrogen peroxide + 2 Glutathione <=> Glutathione disulfide + 2 H2O (R00274, EC 1.11.1.9). Catalysed by glutathione peroxidase: D0B54_00575.
  Peptide <=> L-Proline. Peptide + H2O <=> L-Proline + Peptide (R00135, EC 3.4.11.5). Catalysed by proline iminopeptidase: pip (D0B54_22005).
  4-Hydroxy-2-oxoglutarate <=> Glyoxylate. 4-Hydroxy-2-oxoglutarate <=> Pyruvate + Glyoxylate (R00470, EC 4.1.3.42). Catalysed by 2-dehydro-3-deoxyphosphogluconate aldolase / (4S)-4-hydroxy-2-oxoglutarate aldolase: eda.
  ITP <=> IMP. ITP + H2O <=> IMP + Diphosphate (R00720, EC 3.6.1.66). Catalysed by XTP/dITP diphosphohydrolase: rdgB.
  Deoxycytidine <=> dCMP. dCMP + H2O <=> Deoxycytidine + Orthophosphate (R01664, EC 3.1.3.5). Catalysed by 5'/3'-nucleotidase: surE.
  Pyridoxal <=> Pyridoxamine. Pyridoxamine + H2O + Oxygen <=> Pyridoxal + Ammonia + Hydrogen peroxide (R01710, EC 1.4.3.5). Catalysed by pyridoxamine 5'-phosphate oxidase: pdxH.
  Pyridoxal <=> Pyridoxine. Pyridoxine + Oxygen <=> Pyridoxal + Hydrogen peroxide (R01711, EC 1.4.3.5). Catalysed by pyridoxamine 5'-phosphate oxidase: pdxH.
  Imidazole-4-acetaldehyde <=> Imidazole-4-acetate. Imidazole-4-acetaldehyde + NAD+ + H2O <=> Imidazole-4-acetate + NADH + H+ (R04065, EC 1.2.1.3). Catalysed by aldehyde dehydrogenase (NAD+): D0B54_07305.
  N-Methylhistamine <=> Methylimidazole acetaldehyde. N-Methylhistamine + H2O + Oxygen <=> Methylimidazole acetaldehyde + Ammonia + Hydrogen peroxide (R04674, EC 1.4.3.4). Catalysed by monoamine oxidase: D0B54_15155.
  Nicotinamide-beta-riboside <=> Nicotinamide D-ribonucleotide. Nicotinamide D-ribonucleotide + H2O <=> Nicotinamide-beta-riboside + Orthophosphate (R02323, EC 3.1.3.5). Catalysed by 5'/3'-nucleotidase: surE.
  Nicotinamide D-ribonucleotide <=> NAD+. ATP + Nicotinamide D-ribonucleotide <=> Diphosphate + NAD+ (R00137, EC 2.7.7.18). Catalysed by nicotinate-nucleotide adenylyltransferase: D0B54_06005.
  L-Rhamnose <=> L-Rhamnulose (R02437, EC 5.3.1.14). Catalysed by L-rhamnose isomerase / sugar isomerase: rhaI (D0B54_18775), D0B54_22420.
  Deoxyuridine <=> dUMP. dUMP + H2O <=> Deoxyuridine + Orthophosphate (R02102, EC 3.1.3.5). Catalysed by 5'/3'-nucleotidase: surE.
  (R)-S-Lactoylglutathione <=> Methylglyoxal. (R)-S-Lactoylglutathione <=> Glutathione + Methylglyoxal (R02530, EC 4.4.1.5). Catalysed by lactoylglutathione lyase: gloA (D0B54_20805).
  (3R)-3-Hydroxyacyl-[acyl-carrier protein] <=> trans-2,3-Dehydroacyl-[acyl-carrier protein]. (3R)-3-Hydroxyacyl-[acyl-carrier protein] <=> trans-2,3-Dehydroacyl-[acyl-carrier protein] + H2O (R10208, EC 4.2.1.59). Catalysed by 3-hydroxyacyl-[acyl-carrier-protein] dehydratase: fabZ.
  MurAc(oyl-L-Ala-D-gamma-Glu-L-Lys-D-Ala-D-Ala)-diphospho-undecaprenol <=> Undecaprenyl-diphospho-N-acetylmuramoyl-(N-acetylglucosamine)-L-alanyl-gamma-D-glutamyl-L-lysyl-D-alanyl-D-alanine. MurAc(oyl-L-Ala-D-gamma-Glu-L-Lys-D-Ala-D-Ala)-diphospho-undecaprenol + UDP-N-acetyl-alpha-D-glucosamine <=> Undecaprenyl-diphospho-N-acetylmuramoyl-(N-acetylglucosamine)-L-alanyl-gamma-D-glutamyl-L-lysyl-D-alanyl-D-alanine + UDP (R05662, EC 2.4.1.227). Catalysed by UDP-N-acetylglucosamine--N-acetylmuramyl-(pentapeptide) pyrophosphoryl-undecaprenol N-acetylglucosamine transferase: murG.
  XTP <=> Xanthosine 5'-phosphate. XTP + H2O <=> Xanthosine 5'-phosphate + Diphosphate (R02720, EC 3.6.1.66). Catalysed by XTP/dITP diphosphohydrolase: rdgB.
  5-Hydroxyindoleacetaldehyde <=> Serotonin. Serotonin + H2O + Oxygen <=> 5-Hydroxyindoleacetaldehyde + Ammonia + Hydrogen peroxide (R02908, EC 1.4.3.4). Catalysed by monoamine oxidase: D0B54_15155.
  4-Trimethylammoniobutanal <=> 4-Trimethylammoniobutanoate. 4-Trimethylammoniobutanal + NAD+ + H2O <=> 4-Trimethylammoniobutanoate + NADH + H+ (R03283, EC 1.2.1.3). Catalysed by aldehyde dehydrogenase (NAD+): D0B54_07305.
  2-Carboxy-2,5-dihydro-5-oxofuran-2-acetate <=> 2-Oxo-2,3-dihydrofuran-5-acetate. 2-Carboxy-2,5-dihydro-5-oxofuran-2-acetate <=> 2-Oxo-2,3-dihydrofuran-5-acetate + CO2 (R03470, EC 4.1.1.44). Catalysed by 4-carboxymuconolactone decarboxylase: D0B54_08495.
  3'-AMP <=> Adenosine. 3'-AMP + H2O <=> Adenosine + Orthophosphate (R01562, EC 3.1.3.6). Catalysed by 5'/3'-nucleotidase: surE.
  3'-UMP <=> Uridine. 3'-UMP + H2O <=> Uridine + Orthophosphate (R01877, EC 3.1.3.6). Catalysed by 5'/3'-nucleotidase: surE.
  Cyanate <=> Carbamate. Cyanate + H+ + HCO3- <=> CO2 + Carbamate (R03546, EC 4.2.1.104). Catalysed by cyanate lyase: cynS (D0B54_06265).
  L-Selenocysteine <=> L-Alanine + Hydrogen selenide. L-Selenocysteine + Reduced acceptor <=> Hydrogen selenide + L-Alanine + Acceptor (R03599, EC 4.4.1.16). Catalysed by cysteine desulfurase / selenocysteine lyase: sufS (D0B54_10095), sufS (D0B54_22585).
  Aminoacetone <=> Methylglyoxal. Aminoacetone + H2O + Oxygen <=> Methylglyoxal + Ammonia + Hydrogen peroxide (R02529, EC 1.4.3.4). Catalysed by monoamine oxidase: D0B54_15155.
  Glutaminyl-tRNA <=> L-Glutamyl-tRNA(Gln). Glutaminyl-tRNA + L-Glutamate + Orthophosphate + ADP <=> L-Glutamyl-tRNA(Gln) + L-Glutamine + ATP + H2O (R03905, EC 6.3.5.7). Catalysed by aspartyl-tRNA(Asn)/glutamyl-tRNA(Gln) amidotransferase subunit A: gatA (D0B54_17055); aspartyl-tRNA(Asn)/glutamyl-tRNA(Gln) amidotransferase subunit B: gatB (D0B54_17050); aspartyl-tRNA(Asn)/glutamyl-tRNA(Gln) amidotransferase subunit C: gatC (D0B54_17060).
  3'-CMP <=> Cytidine. 3'-CMP + H2O <=> Cytidine + Orthophosphate (R02370, EC 3.1.3.6). Catalysed by 5'/3'-nucleotidase: surE.
  3-Hydroxyisovaleryl-CoA <=> 3-Methylcrotonyl-CoA. 3-Hydroxyisovaleryl-CoA <=> 3-Methylcrotonyl-CoA + H2O (R04137, EC 4.2.1.17). Catalysed by 3-hydroxyacyl-CoA dehydrogenase / enoyl-CoA hydratase / 3-hydroxybutyryl-CoA epimerase: D0B54_21700; 3-hydroxyacyl-CoA dehydrogenase / enoyl-CoA hydratase / 3-hydroxybutyryl-CoA epimerase / enoyl-CoA isomerase: fadB.
  Globoside <=> alpha-D-Galactosyl-(1->4)-beta-D-galactosyl-(1->4)-beta-D-glucosyl-(1<->1)-ceramide. alpha-D-Galactosyl-(1->4)-beta-D-galactosyl-(1->4)-beta-D-glucosyl-(1<->1)-ceramide + N-Acetyl-D-galactosamine <=> Globoside + H2O (R04184, EC 3.2.1.52). Catalysed by hexosaminidase: D0B54_08655.
  (2S,3S)-3-Hydroxy-2-methylbutanoyl-CoA <=> 2-Methylacetoacetyl-CoA. (2S,3S)-3-Hydroxy-2-methylbutanoyl-CoA + NAD+ <=> 2-Methylacetoacetyl-CoA + NADH + H+ (R04203, EC 1.1.1.35). Catalysed by 3-hydroxyacyl-CoA dehydrogenase / enoyl-CoA hydratase / 3-hydroxybutyryl-CoA epimerase: D0B54_21700; 3-hydroxyacyl-CoA dehydrogenase / enoyl-CoA hydratase / 3-hydroxybutyryl-CoA epimerase / enoyl-CoA isomerase: fadB.
  (2S,3S)-3-Hydroxy-2-methylbutanoyl-CoA <=> 2-Methylbut-2-enoyl-CoA. (2S,3S)-3-Hydroxy-2-methylbutanoyl-CoA <=> 2-Methylbut-2-enoyl-CoA + H2O (R04204, EC 4.2.1.17). Catalysed by 3-hydroxyacyl-CoA dehydrogenase / enoyl-CoA hydratase / 3-hydroxybutyryl-CoA epimerase: D0B54_21700; 3-hydroxyacyl-CoA dehydrogenase / enoyl-CoA hydratase / 3-hydroxybutyryl-CoA epimerase / enoyl-CoA isomerase: fadB.
  2-Methylbut-2-enoyl-CoA <=> (S)-2-Methylbutanoyl-CoA. (S)-2-Methylbutanoyl-CoA + Acceptor <=> 2-Methylbut-2-enoyl-CoA + Reduced acceptor (R03172, EC 1.3.8.7). Catalysed by acyl-CoA dehydrogenase: D0B54_03675, D0B54_04665, D0B54_07340, D0B54_18735.
  O-1-Alk-1-enyl-2-acyl-sn-glycero-3-phosphoethanolamine <=> 1-Alkenyl-2-acylglycerol. O-1-Alk-1-enyl-2-acyl-sn-glycero-3-phosphoethanolamine + H2O <=> 1-Alkenyl-2-acylglycerol + Ethanolamine phosphate (R07381, EC 3.1.4.3). Catalysed by phospholipase C: D0B54_13615.
  N-Acetyl-D-galactosaminyl-(N-acetylneuraminyl)-D-galactosyl-D-glucosylceramide <=> GM3. N-Acetyl-D-galactosaminyl-(N-acetylneuraminyl)-D-galactosyl-D-glucosylceramide + H2O <=> GM3 + N-Acetyl-D-galactosamine (R04586, EC 3.2.1.52). Catalysed by hexosaminidase: D0B54_08655.
  5-Hydroxyindoleacetaldehyde <=> 5-Hydroxyindoleacetate. 5-Hydroxyindoleacetaldehyde + NAD+ + H2O <=> 5-Hydroxyindoleacetate + H+ + NADH (R04903, EC 1.2.1.3). Catalysed by aldehyde dehydrogenase (NAD+): D0B54_07305.
  5-Hydroxykynurenamine <=> 4,6-Dihydroxyquinoline. 5-Hydroxykynurenamine + H2O + Oxygen <=> 4,6-Dihydroxyquinoline + Ammonia + Hydrogen peroxide + H2O (R04908, EC 1.4.3.4). Catalysed by monoamine oxidase: D0B54_15155.
  GA2 <=> Lactosylceramide. GA2 + H2O <=> Lactosylceramide + N-Acetyl-D-galactosamine (R03492, EC 3.2.1.52). Catalysed by hexosaminidase: D0B54_08655.
  Guanosine 3'-phosphate <=> Guanosine. Guanosine 3'-phosphate + H2O <=> Guanosine + Orthophosphate (R02148, EC 3.1.3.6). Catalysed by 5'/3'-nucleotidase: surE.
  trans-3-Chloroacrylic acid <=> trans-3-Chloroallyl aldehyde. trans-3-Chloroallyl aldehyde + H2O <=> trans-3-Chloroacrylic acid + 2 H+ (R05237, EC 1.2.1.3). Catalysed by aldehyde dehydrogenase (NAD+): D0B54_07305.
  cis-3-Chloroacrylic acid <=> cis-3-Chloroallyl aldehyde. cis-3-Chloroallyl aldehyde + H2O <=> cis-3-Chloroacrylic acid + 2 H+ (R05238, EC 1.2.1.3). Catalysed by aldehyde dehydrogenase (NAD+): D0B54_07305.
  Chloroacetic acid <=> Chloroacetaldehyde. Chloroacetaldehyde + NAD+ + H2O <=> Chloroacetic acid + NADH + H+ (R05286, EC 1.2.1.3). Catalysed by aldehyde dehydrogenase (NAD+): D0B54_07305.
  cis-2-Chloro-4-carboxymethylenebut-2-en-1,4-olide <=> 2-Chloromaleylacetate. cis-2-Chloro-4-carboxymethylenebut-2-en-1,4-olide + H2O <=> 2-Chloromaleylacetate (R05511, EC 3.1.1.45). Catalysed by carboxymethylenebutenolidase: D0B54_07115.
  4-Fluoromuconolactone <=> 2-Maleylacetate. 4-Fluoromuconolactone + H2O <=> 2-Maleylacetate + Hydrofluoric acid (R08121, EC 3.1.1.45). Catalysed by carboxymethylenebutenolidase: D0B54_07115.
  Linamarin <=> Acetone cyanohydrin. Linamarin + H2O <=> Acetone cyanohydrin + beta-D-Glucose (R10040, EC 3.2.1.21). Catalysed by beta-glucosidase: D0B54_08620, D0B54_18640, D0B54_23450.
  (S)-2-Aminobutanoate <=> gamma-L-Glutamyl-L-2-aminobutyrate. ATP + L-Glutamate + (S)-2-Aminobutanoate <=> ADP + Orthophosphate + gamma-L-Glutamyl-L-2-aminobutyrate (R10993, EC 6.3.2.2). Catalysed by glutamate---cysteine ligase: gshA.
  gamma-L-Glutamyl-L-2-aminobutyrate <=> Ophthalmate. ATP + gamma-L-Glutamyl-L-2-aminobutyrate + Glycine <=> ADP + Orthophosphate + Ophthalmate (R10994, EC 6.3.2.3). Catalysed by glutathione synthase: D0B54_14640.
  Acyl-[acyl-carrier protein] <=> Acyl phosphate. Acyl-[acyl-carrier protein] + Orthophosphate <=> Acyl phosphate + Acyl-carrier protein (R12240, EC 2.3.1.274). Catalysed by phosphate acyltransferase: plsX (D0B54_10750).
  Daidzin <=> Daidzein. Daidzin + H2O <=> Daidzein + beta-D-Glucose (R13051, EC 3.2.1.21). Catalysed by beta-glucosidase: D0B54_08620, D0B54_18640, D0B54_23450.
  Acyl-[acyl-carrier protein] + Malonyl-[acyl-carrier protein] <=> 3-Oxoacyl-[acyl-carrier protein] + CO2 + Acyl-carrier protein (R02768, EC 2.3.1.179). Catalysed by 3-oxoacyl-[acyl-carrier-protein] synthase II: fabF.

Other genes on the map:
  petA (D0B54_05630): ubiquinol-cytochrome c reductase iron-sulfur subunit [K00411; EC 7.1.1.8]
  D0B54_05625: cytochrome bc complex cytochrome b subunit [K00412]
  D0B54_05620: cytochrome c1 [K00413]
  D0B54_02605: F0F1 ATP synthase subunit A [K02108]
  atpD (D0B54_02635): F-type H+/Na+-transporting ATPase subunit beta [K02112; EC 7.1.2.2, 7.2.2.1]
  D0B54_02640: F0F1 ATP synthase subunit epsilon [K02114]
  D0B54_02925: cytochrome c oxidase subunit 1 [K02274; EC 7.1.1.9]
  coxB (D0B54_02920): cytochrome c oxidase subunit II [K02275; EC 7.1.1.9]
  cyoC (D0B54_23015): cytochrome o ubiquinol oxidase subunit III [K02299]
  cyoD (D0B54_23020): cytochrome o ubiquinol oxidase subunit IV [K02300]
  mrcB (D0B54_10390): penicillin-binding protein 1B [K05365; EC 2.4.99.28, 3.4.16.4]
  D0B54_00670: penicillin-binding protein 1A [K05366; EC 2.4.99.28, 3.4.16.4]
  D0B54_10585: penicillin-binding protein 1C [K05367; EC 2.4.99.28]
  mrdA (D0B54_17080): penicillin-binding protein 2 [K05515; EC 3.4.16.4]
  dacB (D0B54_00180): serine-type D-Ala-D-Ala carboxypeptidase/endopeptidase (penicillin-binding protein 4) [K07259; EC 3.4.16.4, 3.4.21.-]
  D0B54_05410: adenylate cyclase [K08738]

Modules complete in this genome:
  Valine/isoleucine biosynthesis, pyruvate => valine / 2-oxobutanoate => isoleucine (M00019)
  Shikimate pathway, phosphoenolpyruvate + erythrose-4P => chorismate (M00022)
  Tryptophan biosynthesis, chorismate => tryptophan (M00023)
  Tetrahydrofolate biosynthesis, GTP => THF (M00126)
  Histidine biosynthesis, PRPP => histidine (M00026)
  Ornithine biosynthesis, glutamate => ornithine (M00028)
  beta-Oxidation, acyl-CoA synthesis (M00086)
  CMP-KDO biosynthesis, ribulose-5P => CMP-KDO (M00063)
  NADH:quinone oxidoreductase, prokaryotes (M00144)
  Succinate dehydrogenase, prokaryotes (M00149)
  Citrate cycle, first carbon oxidation, oxaloacetate => 2-oxoglutarate (M00010)
  Citrate cycle, second carbon oxidation, 2-oxoglutarate => oxaloacetate (M00011)
  Glyoxylate cycle (M00012)
  Glycolysis, core module involving three-carbon compounds (M00002)
  Gluconeogenesis, oxaloacetate => fructose-6P (M00003)
  Glycolysis (Embden-Meyerhof pathway), glucose => pyruvate (M00001)
  Glutathione biosynthesis, glutamate => glutathione (M00118)
  Pantothenate biosynthesis, valine/L-aspartate => pantothenate (M00119)
  Pentose phosphate pathway, non-oxidative phase, fructose-6P => ribose-5P (M00007)
  Entner-Doudoroff pathway, glucose-6P => glyceraldehyde-3P + pyruvate (M00008)
  Lysine biosynthesis, succinyl-DAP pathway, aspartate => lysine (M00016)
  Coenzyme A biosynthesis, pantothenate => CoA (M00120)
  Heme biosynthesis, plants and bacteria, glutamate => heme (M00121)
  Biotin biosynthesis, pimeloyl-ACP/CoA => biotin (M00123)
  Assimilatory sulfate reduction, sulfate => H2S (M00176)
  Cytochrome bc1 complex respiratory unit (M00151)
  Cytochrome c oxidase, prokaryotes (M00155)
  UDP-Glc biosynthesis, Glc => UDP-Glc (M00549)
  Glycine cleavage system (M00621)
  Cytochrome o ubiquinol oxidase (M00417)
  Isoleucine biosynthesis, threonine => 2-oxobutanoate => isoleucine (M00570)
  F-type ATPase, prokaryotes and chloroplasts (M00157)
  Leucine biosynthesis, 2-oxoisovalerate => 2-oxoisocaproate (M00432)
  Fatty acid biosynthesis, elongation (M00083)
  Pyruvate oxidation, pyruvate => acetyl-CoA (M00307)
  beta-Oxidation (M00087)
  Phosphatidylethanolamine (PE) biosynthesis, PA => PS => PE (M00093)
  Arginine biosynthesis, ornithine => arginine (M00844)
  Lipoic acid biosynthesis, plants and bacteria, octanoyl-ACP => dihydrolipoyl-E2/H (M00881)
  UDP-GlcNAc biosynthesis, prokaryotes, Fru-6P => UDP-GlcNAc (M00909)
  UDP-MurNAc biosynthesis, Fru-6P => UDP-MurNAc (M00995)
  PreQ1 biosynthesis, GTP => 7-Aminomethyl-7-deazaguanine (M00988)
  UDP-GlcA/GalA biosynthesis, UDP-Glc => UDP-GlcA => UDP-GalA (M00999)
  UDP-MurNAc biosynthesis, anhMurNAc => UDP-MurNAc (M00996)
  Methylcitrate cycle (M00982)
